Valine, leucine and isoleucine degradation in an organism or community that the file does not name
Subsystem of SRR9274842.asm1 (Gibbons-Lab/2021_microbiome_course_data), a genome-scale metabolic model of an organism or community that the file does not name. It holds 9 reactions and 5 genes.
The model file names no subsystems; reactions are grouped by the subsystem or pathway that their identifiers have in BiGG, VMH, KEGG or MetaCyc, so a group may be only a fragment of its pathway.

1. 3-hydroxyacyl-CoA dehydratase (3-hydroxyisobutyryl-CoA) (mitochondria), EC 4.2.1.17
   2-Methylprop-2-enoyl-CoA + H2O => (S)-3-Hydroxyisobutyryl-CoA  (cytosol)
   Genes: k141_300_102

2. 2 Methylprop 2 enoyl CoA  2 Methylbut 2 enoyl CoA, EC 4.2.1.17
   Trans-2-Methylbut-2-enoyl-CoA + H2O => (S)-3-Hydroxy-2-methylbutyryl-CoA  (cytosol)
   Genes: k141_300_102

3. 3 hydroxyacyl CoA dehydrogenase  2 Methylacetoacetyl CoA, EC 1.1.1.178, 1.1.1.35
   (S)-3-Hydroxy-2-methylbutyryl-CoA + NAD+ <=> 2-Methyl-3-acetoacetyl-CoA + H+ + NADH  (cytosol)
   Genes: k141_38_58

4. 2-Methylacetyl-CoA thiolase, EC 2.3.1.16, 2.3.1.9
   2-Methyl-3-acetoacetyl-CoA + CoA => Acetyl-CoA + Propanoyl-CoA  (cytosol)

5. Methylcrotonoyl-CoA carboxylase, EC 6.4.1.4
   3-Methylbut-2-enoyl-CoA + ATP + Bicarbonate => 3-Methylglutaconyl-CoA + ADP + H+ + Phosphate  (cytosol)
   Genes: k141_55_3

6. Methylglutaconyl-CoA hydratase, EC 4.2.1.18
   3-Methylglutaconyl-CoA + H2O <=> Hydroxymethylglutaryl CoA  (cytosol)

7. 2-oxoisovalerate dehydrogenase (acylating; 4-methyl-2-oxopentaoate), EC 1.2.1.25
   4-Methyl-2-oxopentanoate + CoA + NAD+ <=> CO2 + Isovaleryl-CoA + NADH  (cytosol)
   Genes: k141_105_227 or (k141_105_227 and k141_38_76)

8. 2-oxoisovalerate dehydrogenase (acylating; 3-methyl-2-oxobutanoate), EC 1.2.1.25
   3-Methyl-2-oxobutanoate + CoA + NAD+ => CO2 + Isobutyryl-CoA + NADH  (cytosol)
   Genes: k141_105_227 or (k141_105_227 and k141_38_76)

9. 2-oxoisovalerate dehydrogenase (acylating; 3-methyl-2-oxopentanoate), EC 1.2.1.25
   (S)-3-Methyl-2-oxopentanoate + CoA + NAD+ => 2-Methylbutanoyl-CoA + CO2 + NADH  (cytosol)
   Genes: k141_105_227 or (k141_105_227 and k141_38_76)

Genes: k141_300_102, k141_38_58, k141_55_3, k141_105_227, k141_38_76